One subsystem of HOT1A3_BlastKOALA_KEGG_gapfill_model_SEED_model (wosnat/HOT1A3-model), a genome-scale metabolic model of an organism or community that the file does not name: 35 reactions and 18 genes.
The model file names no subsystems; reactions are grouped by the subsystem or pathway that their identifiers have in BiGG, VMH, KEGG or MetaCyc, so a group may be only a fragment of its pathway.

1. (3R)-3-Hydroxybutanoyl-[acyl-carrier-protein] hydro-lyase, EC 2.3.1.85, 2.3.1.86, 4.2.1.58
   (R)-3-Hydroxyoctanoyl-[acyl-carrier protein] <-> H2O + (2E)-Octenoyl-[acp]  (cytosol_0)
   Genes: ACZ81_RS10285 or ACZ81_RS04880

2. Octanoyl acyl carrier protein malonyl CoA C acyltransferasedecarboxylating oxoacyl and enoyl reducing, EC 1.3.1.9, 2.3.1.86
   NADH + H+ + (2E)-Octenoyl-[acp] -> NAD + Octanoyl-ACP  (cytosol_0)
   Genes: ACZ81_RS16715

3. Octanoyl acyl carrier protein malonyl acyl carrier protein C acyltransferase decarboxylating, EC 2.3.1.179, 2.3.1.180, 2.3.1.41
   Octanoyl-ACP + Malonyl-acyl-carrierprotein- -> CO2 + 3-oxodecanoyl-acp + ACP  (cytosol_0)
   Genes: ACZ81_RS08575 or ACZ81_RS12335

4. (3R)-3-Hydroxydecanoyl-[acyl-carrier-protein]:NADP+ oxidoreductase, EC 1.1.1.100, 2.3.1.85, 2.3.1.86
   NADP + (R)-3-Hydroxydecanoyl-[acyl-carrier protein] <-> NADPH + H+ + 3-oxodecanoyl-acp  (cytosol_0)
   Genes: ACZ81_RS08565 or ACZ81_RS05950

5. Malonyl CoA acyl carrier protein S malonyltransferase, EC 2.3.1.39, 2.3.1.85, 2.3.1.86
   H+ + Malonyl-CoA + ACP <-> CoA + Malonyl-acyl-carrierprotein-  (cytosol_0)
   Genes: ACZ81_RS08560

6. butyryl acyl carrier protein malonyl acyl carrier protein C acyltransferase decarboxylating, EC 2.3.1.179, 2.3.1.180, 2.3.1.41
   Butyryl-ACP + Malonyl-acyl-carrierprotein- -> CO2 + 3-Oxohexanoyl-[acp] + ACP  (cytosol_0)
   Genes: ACZ81_RS12335 or ACZ81_RS08575

7. (3R)-3-Hydroxyhexanoyl-[acyl-carrier-protein]:NADP+ oxidoreductase, EC 1.1.1.100, 2.3.1.85, 2.3.1.86
   NADP + D-3-Hydroxyhexanoyl-[acp] <-> NADPH + 3-Oxohexanoyl-[acp]  (cytosol_0)
   Genes: ACZ81_RS08565 or ACZ81_RS05950

8. hexanoyl acyl carrier protein malonyl acyl carrier protein C acyltransferase decarboxylating, EC 2.3.1.179, 2.3.1.180, 2.3.1.41
   H+ + Hexanoyl-ACP + Malonyl-acyl-carrierprotein- -> CO2 + 3-oxooctanoyl-acp + ACP  (cytosol_0)
   Genes: ACZ81_RS08575 or ACZ81_RS12335

9. (3R)-3-Hydroxyoctanoyl-[acyl-carrier-protein]:NADP+ oxidoreductase, EC 1.1.1.100, 2.3.1.85, 2.3.1.86
   NADP + (R)-3-Hydroxyoctanoyl-[acyl-carrier protein] <-> NADPH + H+ + 3-oxooctanoyl-acp  (cytosol_0)
   Genes: ACZ81_RS08565 or ACZ81_RS05950

10. FabH, EC 2.3.1.180
   Acetyl-CoA + Malonyl-acyl-carrierprotein- -> CoA + CO2 + Acetoacetyl-ACP  (cytosol_0)
   Genes: ACZ81_RS05115 or ACZ81_RS08555

11. (3R)-3-Hydroxybutanoyl-[acyl-carrier protein]:NADP+ oxidoreductase, EC 1.1.1.100, 2.3.1.85, 2.3.1.86
   NADP + (R)-3-Hydroxybutanoyl-[acyl-carrier protein] <-> NADPH + Acetoacetyl-ACP  (cytosol_0)
   Genes: ACZ81_RS05950 or ACZ81_RS08565

12. Decanoyl acyl carrier protein malonyl acyl carrier protein C acyltransferase decarboxylating, EC 2.3.1.179, 2.3.1.180, 2.3.1.41
   Decanoyl-ACP + Malonyl-acyl-carrierprotein- -> CO2 + 3-oxododecanoyl-acp + ACP  (cytosol_0)
   Genes: ACZ81_RS08575 or ACZ81_RS12335

13. (3R)-3-Hydroxydodecanoyl-[acyl-carrier-protein]:NADP+ oxidoreductase, EC 1.1.1.100, 2.3.1.85, 2.3.1.86
   NADP + D-3-Hydroxydodecanoyl-[acp] <-> NADPH + 3-oxododecanoyl-acp  (cytosol_0)
   Genes: ACZ81_RS05950 or ACZ81_RS08565

14. dodecanoyl acyl carrier protein malonyl acyl carrier protein C acyltransferase decarboxylating, EC 2.3.1.179, 2.3.1.180, 2.3.1.41
   Dodecanoyl-ACP + Malonyl-acyl-carrierprotein- -> CO2 + 3-oxotetradecanoyl-acp + ACP  (cytosol_0)
   Genes: ACZ81_RS08575 or ACZ81_RS12335

15. 3R 3 Hydroxytetradecanoyl acyl carrier protein NADP plus oxidoreductase, EC 1.1.1.100, 2.3.1.85, 2.3.1.86
   NADP + HMA <-> NADPH + 3-oxotetradecanoyl-acp  (cytosol_0)
   Genes: ACZ81_RS08565 or ACZ81_RS05950

16. Acyl acyl carrier protein malonyl acyl carrier protein C acyltransferase decarboxylating, EC 2.3.1.179, 2.3.1.180, 2.3.1.41
   Malonyl-acyl-carrierprotein- + Acetyl-ACP -> CO2 + Acetoacetyl-ACP + ACP  (cytosol_0)
   Genes: ACZ81_RS08575 or ACZ81_RS12335

17. Tetradecanoyl acyl carrier protein malonyl acyl carrier protein C acyltransferase decarboxylating, EC 2.3.1.179, 2.3.1.180, 2.3.1.41
   Myristoyl-ACP + Malonyl-acyl-carrierprotein- -> CO2 + 3-oxohexadecanoyl-acp + ACP  (cytosol_0)
   Genes: ACZ81_RS08575 or ACZ81_RS12335

18. (3R)-3-Hydroxypalmitoyl-[acyl-carrier-protein]:NADP+ oxidoreductase, EC 1.1.1.100, 2.3.1.85, 2.3.1.86
   NADP + R-3-hydroxypalmitoyl-acyl-carrierprotein- <-> NADPH + 3-oxohexadecanoyl-acp  (cytosol_0)
   Genes: ACZ81_RS08565 or ACZ81_RS05950

19. 3oxoacyl-acp reductase (c18:0), EC 1.1.1.100
   NADPH + H+ + 3-Oxostearoyl-[acp] <-> NADP + 3-Hydroxystearoyl-[acp]  (cytosol_0)
   Genes: ACZ81_RS08565 or ACZ81_RS05950

20. 3hydroxyacyl-acp dehydratase (c18:0), EC 4.2.1.-
   3-Hydroxystearoyl-[acp] <-> H2O + (2E)-Octadecenoyl-[acp]  (cytosol_0)
   Genes: ACZ81_RS04880

21. (3R)-3-Hydroxybutanoyl-[acyl-carrier-protein] hydro-lyase, EC 4.2.1.58
   (R)-3-Hydroxybutanoyl-[acyl-carrier protein] <-> H2O + But-2-enoyl-[acyl-carrier protein]  (cytosol_0)
   Genes: ACZ81_RS04880 or ACZ81_RS10285

22. Butyryl acyl carrier protein malonyl CoA C acyltransferasedecarboxylating oxoacyl and enoyl reducing, EC 1.3.1.9, 2.3.1.86
   NADH + 2 H+ + But-2-enoyl-[acyl-carrier protein] -> NAD + Butyryl-ACP  (cytosol_0)
   Genes: ACZ81_RS16715

23. (3R)-3-Hydroxypalmitoyl-[acyl-carrier-protein] hydro-lyase, EC 2.3.1.85, 2.3.1.86, 4.2.1.59
   HMA <-> H2O + (2E)-Tetradecenoyl-[acp]  (cytosol_0)
   Genes: ACZ81_RS10285 or ACZ81_RS04880

24. Tetradecanoyl acyl carrier protein malonyl CoA C acyltransferasedecarboxylating oxoacyl and enoyl reducing, EC 1.3.1.9, 2.3.1.86
   NADH + 2 H+ + (2E)-Tetradecenoyl-[acp] -> NAD + Myristoyl-ACP  (cytosol_0)
   Genes: ACZ81_RS16715

25. (3R)-3-Hydroxybutanoyl-[acyl-carrier-protein] hydro-lyase, EC 2.3.1.85, 2.3.1.86, 4.2.1.58
   D-3-Hydroxyhexanoyl-[acp] <-> H2O + (2E)-Hexenoyl-[acp]  (cytosol_0)
   Genes: ACZ81_RS04880 or ACZ81_RS10285

26. Hexanoyl acyl carrier protein malonyl CoA C acyltransferasedecarboxylating oxoacyl and enoyl reducing, EC 1.3.1.9, 2.3.1.86
   NADH + H+ + (2E)-Hexenoyl-[acp] -> NAD + Hexanoyl-ACP  (cytosol_0)
   Genes: ACZ81_RS16715

27. Palmitate:CoA ligase (AMP-forming), EC 6.2.1.3
   ATP + CoA + Palmitate -> PPi + AMP + H+ + Palmitoyl-CoA  (cytosol_0)
   Genes: ACZ81_RS11530 or ACZ81_RS12595 or ACZ81_RS12340 or ACZ81_RS03410

28. (3R)-3-Hydroxybutanoyl-[acyl-carrier-protein] hydro-lyase, EC 2.3.1.85, 2.3.1.86, 4.2.1.58
   D-3-Hydroxydodecanoyl-[acp] <-> H2O + (2E)-Dodecenoyl-[acp]  (cytosol_0)
   Genes: ACZ81_RS04880 or ACZ81_RS10285

29. Dodecanoyl acyl carrier protein malonyl CoA C acyltransferasedecarboxylating oxoacyl and enoyl reducing, EC 1.3.1.9, 2.3.1.86
   NADH + 2 H+ + (2E)-Dodecenoyl-[acp] -> NAD + Dodecanoyl-ACP  (cytosol_0)
   Genes: ACZ81_RS16715

30. Acetyl-CoA:carbon-dioxide ligase (ADP-forming), EC 6.4.1.2
   ATP + Acetyl-CoA + H2CO3 -> ADP + Phosphate + H+ + Malonyl-CoA  (cytosol_0)
   Genes: ACZ81_RS04905 or ACZ81_RS19115 or ACZ81_RS19120 or ACZ81_RS12285

31. (3R)-3-Hydroxypalmitoyl-[acyl-carrier-protein] hydro-lyase, EC 2.3.1.85, 2.3.1.86, 4.2.1.61
   R-3-hydroxypalmitoyl-acyl-carrierprotein- <-> H2O + (2E)-Hexadecenoyl-[acp]  (cytosol_0)
   Genes: ACZ81_RS10285 or ACZ81_RS04880

32. Hexadecanoyl acyl carrier protein malonyl CoA C acyltransferasedecarboxylating oxoacyl and enoyl reducing, EC 1.3.1.9, 2.3.1.86
   NADH + H+ + (2E)-Hexadecenoyl-[acp] -> NAD + hexadecanoyl-acp  (cytosol_0)
   Genes: ACZ81_RS16715

33. (3R)-3-Hydroxybutanoyl-[acyl-carrier-protein] hydro-lyase, EC 2.3.1.85, 2.3.1.86, 4.2.1.58
   (R)-3-Hydroxydecanoyl-[acyl-carrier protein] <-> H2O + H+ + (2E)-Decenoyl-[acp]  (cytosol_0)
   Genes: ACZ81_RS04880 or ACZ81_RS10285

34. Decanoyl acyl carrier protein malonyl CoA C acyltransferasedecarboxylating oxoacyl and enoyl reducing, EC 1.3.1.9, 2.3.1.86
   NADH + 2 H+ + (2E)-Decenoyl-[acp] -> NAD + Decanoyl-ACP  (cytosol_0)
   Genes: ACZ81_RS16715

35. decenoyl-[acyl-carrier-protein] delta2-trans-delta3-cis-isomerase, EC 5.3.3.14
   (2E)-Decenoyl-[acp] <-> cis-3-Decenoyl-[acyl-carrier protein]  (cytosol_0)
   Genes: ACZ81_RS10285

Genes: ACZ81_RS10285, ACZ81_RS04880, ACZ81_RS12335, ACZ81_RS08575, ACZ81_RS08565, ACZ81_RS05950, ACZ81_RS16715, ACZ81_RS05115, ACZ81_RS08555, ACZ81_RS08560, ACZ81_RS11530, ACZ81_RS12595, ACZ81_RS12340, ACZ81_RS03410, ACZ81_RS04905, ACZ81_RS19115, ACZ81_RS19120, ACZ81_RS12285

Subsystem: Fatty acid biosynthesis